One carbon pool by folate in Acinetobacter baumannii strain 470.2122
Subsystem of iCN718 strain model 470.2122, a genome-scale metabolic model of Acinetobacter baumannii strain 470.2122. It holds 9 reactions and 7 genes.

- 5,10-Methylenetetrahydrofolate + Nicotinamide adenine dinucleotide phosphate <=> 5,10-Methenyltetrahydrofolate + Nicotinamide adenine dinucleotide phosphate - reduced in the cytosol. Methylenetetrahydrofolate dehydrogenase (NADP) (EC 1.5.1.5), encoded by ABAYE0812.
- H2O + 5,10-Methenyltetrahydrofolate => 10-Formyltetrahydrofolate + H+ in the cytosol. Methenyltetrahydrofolate cyclohydrolase (EC 1.5.1.15, 3.5.4.9), encoded by ABAYE0812.
- H2O + 5,10-Methenyltetrahydrofolate <=> 10-Formyltetrahydrofolate in the cytosol. Methenyltetrahydrofolate cyclohydrolase (EC 1.5.1.15, 3.5.4.9), encoded by ABAYE0812.
- 10-Formyltetrahydrofolate + H2O => Formate + H+ + 5,6,7,8-Tetrahydrofolate in the cytosol. Formyltetrahydrofolate deformylase (EC 3.5.1.10), encoded by ABAYE3322.
- 7,8-Dihydrofolate + H+ + Nicotinamide adenine dinucleotide phosphate - reduced <=> Nicotinamide adenine dinucleotide phosphate + 5,6,7,8-Tetrahydrofolate in the cytosol. Dihydrofolate reductase (EC 1.5.1.3), encoded by ABAYE3315 or ABAYE3644.
- 2 H+ + 5,10-Methylenetetrahydrofolate + Nicotinamide adenine dinucleotide phosphate - reduced => 5-Methyltetrahydrofolate + Nicotinamide adenine dinucleotide phosphate in the cytosol. 5 10 methylenetetrahydrofolatereductase  NADPH (EC 1.5.1.20), encoded by ABAYE1141 or ABAYE1792.
- 2 H+ + 5,10-Methylenetetrahydrofolate + Nicotinamide adenine dinucleotide - reduced <=> 5-Methyltetrahydrofolate + Nicotinamide adenine dinucleotide in the cytosol. 5,10-methylenetetrahydrofolate reductase (NADH) (EC 1.5.1.20), encoded by ABAYE1141 or ABAYE1792.
- DUMP C9H11N2O8P + 5,10-Methylenetetrahydrofolate => 7,8-Dihydrofolate + DTMP C10H13N2O8P in the cytosol. Thymidylate synthase (EC 2.1.1.45), encoded by ABAYE3314.
- 7,8-Dihydrofolate + H+ + Nicotinamide adenine dinucleotide - reduced => Nicotinamide adenine dinucleotide + 5,6,7,8-Tetrahydrofolate in the cytosol. Dihydrofolate reductase (NAD+) (EC 1.5.1.3), encoded by ABAYE3315 or ABAYE3644.

Genes: ABAYE3315, ABAYE3644, ABAYE0812, ABAYE1141, ABAYE1792, ABAYE3314, ABAYE3322